Pyrimidine metabolism in Campylobacter jejuni subsp. jejuni 00-2425
Subsystem of 1357994.3 (emmamglass/PATHGENN), a genome-scale metabolic model of Campylobacter jejuni subsp. jejuni 00-2425. It holds 33 reactions and 29 genes.
The model file names no subsystems; reactions are grouped by the subsystem or pathway that their identifiers have in BiGG, VMH, KEGG or MetaCyc, so a group may be only a fragment of its pathway.
Identifiers like cjej:N564_00263 are KEGG genes, often of other species, which seem to stand in for this genome's matching genes.

1. CARBPSYN-RXN, EC 6.3.5.5
   H2O + 2 ATP + L-Glutamine + H2CO3 -> Carbamoylphosphate + 2 ADP + Phosphate + L-Glutamate + 2 H+  (cytosol)
   Genes: cjej:N564_00263 or cje:Cj1494c or haxi:HAALTHF_04080n

2. ASPCARBTRANS-RXN, EC 2.1.3.2
   L-Aspartate + Carbamoylphosphate -> Phosphate + H+ + N-Carbamoyl-L-aspartate  (cytosol)
   Genes: cje:Cj1098

3. Dihydroorotase, EC 3.5.2.3
   N-Carbamoyl-L-aspartate + H+ <-> S-Dihydroorotate + H2O  (cytosol)
   Genes: cju:C8J_1139 or cje:Cj0259

4. (S)-dihydroorotate:quinone oxidoreductase, EC 1.3.5.2
   Chinone + S-Dihydroorotate <-> Quinol + Orotate  (cytosol)
   Genes: cje:Cj0804

5. OPRT, EC 2.4.2.10
   PPi + H+ + Orotidylic acid <-> Orotate + PRPP  (cytosol)
   Genes: cje:Cj0233c

6. UMP diphosphorylase, EC 2.4.2.9
   Uracil + PRPP -> PPi + H+ + UMP  (cytosol)
   Genes: cje:Cj1286c

7. Ump Kinase, EC 2.7.4.14, 2.7.4.22, 2.7.4.4
   ATP + H+ + UMP <-> ADP + UDP  (cytosol)
   Genes: cje:Cj1274c

8. Rxnqt-4150, EC 3.1.3.5
   H2O + UMP -> Uridine + Phosphate  (cytosol)
   Genes: cje:Cj0293

9. 5'-Nucleotidase (Dcmp), EC 3.1.3.-, 3.1.3.5
   dCMP + H2O -> Deoxycytidine + Phosphate  (cytosol)
   Genes: fsa:C5Q98_00870 or cje:Cj0293

10. 3-Hydroxypropionate:Nadp+ Oxidoreductase, EC 1.1.1.-, 1.1.1.298
   Hydracrylic acid + NADP <-> 3-Oxopropanoate + NADPH + H+  (cytosol)
   Genes: cjb:BN148_0833c

11. P1,P4-Bis(5'-Uridyl)-Tetraphosphate Uridylohydrolase, EC 3.6.1.17
   UppppU + H2O -> UTP + H+ + UMP  (cytosol)
   Genes: nox:C5F49_07400

12. CTP aminohydrolase, EC 3.5.4.13
   H2O + CTP + H+ <-> NH3 + UTP  (cytosol)
   Genes: cje:Cj1292

13. CTP synthase, EC 6.3.4.2
   H2O + ATP + L-Glutamine + UTP -> ADP + Phosphate + L-Glutamate + CTP + 2 H+  (cytosol)
   Genes: hhm:BN341_18130 or cjj:CJJ81176_0054

14. ATP:CDP phosphotransferase, EC 2.7.4.6
   ATP + CDP <-> ADP + CTP  (cytosol)
   Genes: cje:Cj0332c

15. Utp:Ammonia Ligase (Adp-Forming), EC 6.3.4.2
   ATP + NH3 + UTP -> ADP + Phosphate + CTP + 2 H+  (cytosol)
   Genes: hhm:BN341_18130 or cjj:CJJ81176_0054

16. ATP:UDP phosphotransferase, EC 2.7.4.6
   ATP + UDP <-> ADP + UTP  (cytosol)
   Genes: cje:Cj0332c

17. ODCase, EC 4.1.1.23
   Orotidylic acid + H+ -> CO2 + UMP  (cytosol)
   Genes: cje:Cj0381c

18. Cytidine-5'-Monophosphate Phosphohydrolase, EC 3.1.3.5, 3.1.3.91
   H2O + CMP -> Cytidine + Phosphate  (cytosol)
   Genes: cje:Cj0293

19. Cytidine-5'-Monophosphate Phosphoribohydrolase, EC 3.2.2.10
   H2O + CMP <-> Cytosine + alpha-D-Ribose 5-phosphate  (cytosol)
   Genes: gni:GNIT_2476

20. Atp:2'-Deoxy-5-Hydroxymethylcytidine-5'-Diphosphate Phosphotransferase, EC 2.7.4.6
   2'-Deoxy-5-hydroxymethylcytidine-5'-diphosphate + ATP <-> 2'-Deoxy-5-hydroxymethylcytidine-5'-triphosphate + ADP  (cytosol)
   Genes: cje:Cj0332c

21. Thioredoxin Reductase (Nadph), EC 1.6.4.5, 1.8.1.9
   trdox + NADPH + H+ <-> trdrd + NADP  (cytosol)
   Genes: tsm:ASU32_13775 or cje:Cj0559 or cje:Cj0146c or bbev:BBEV_2608

22. 2'-Deoxyuridine 5'-diphosphate:oxidized-thioredoxin, EC 1.17.4.1
   UDP + trdrd <-> dUDP + H2O + trdox  (cytosol)
   Genes: cje:Cj0024 or cje:Cj0231c

23. Dudp Phosphotransferase, EC 2.7.4.6
   ATP + dUDP <-> ADP + dUTP  (cytosol)
   Genes: cje:Cj0332c

24. Dctp Deaminase, EC 3.5.4.13
   dCTP + H2O + H+ <-> dUTP + NH3  (cytosol)
   Genes: cje:Cj1292

25. Dutp Pyrophosphatase, EC 3.6.1.19, 3.6.1.23
   H2O + dUTP -> PPi + 2 H+ + dUMP  (cytosol)
   Genes: cje:Cj1374c

26. 5'-Nucleotidase (Dump), EC 3.1.3.5
   dUMP + H2O -> Deoxyuridine + Phosphate  (cytosol)
   Genes: fsa:C5Q98_00870 or cje:Cj0293

27. 5,10-Methylenetetrahydrofolate,Nadph:Dump C-Methyltransferase, EC 2.1.1.148
   5-10-Methylenetetrahydrofolate + dUMP + FADH2 <-> FAD + Tetrahydrofolate + dTMP  (cytosol)
   Genes: cje:Cj0026c

28. 5'-nucleotidase (dTMP), EC 3.1.3.35, 3.1.3.5
   dTMP + H2O -> Thymidine + Phosphate  (cytosol)
   Genes: fsa:C5Q98_00870 or cje:Cj0293

29. Thymidylate Kinase, EC 2.7.4.12, 2.7.4.13, 2.7.4.9
   ATP + H+ + dTMP <-> ADP + dTDP  (cytosol)
   Genes: cje:Cj0766c

30. Dtdp Phosphotransferase, EC 2.7.4.6
   dTDP + ATP <-> TTP + ADP  (cytosol)
   Genes: cje:Cj0332c

31. ATP:dUMP phosphotransferase, EC 2.7.4.4, 2.7.4.9
   ATP + H+ + dUMP <-> ADP + dUDP  (cytosol)
   Genes: cje:Cj0766c

32. 2'-Deoxycytidine diphosphate:oxidized-thioredoxin 2'-oxidoreductase, EC 1.17.4.1
   CDP + trdrd <-> dCDP + H2O + trdox  (cytosol)
   Genes: cje:Cj0024 or cje:Cj0231c

33. Dcdp Phosphotransferase, EC 2.7.4.6
   ATP + dCDP <-> ADP + dCTP  (cytosol)
   Genes: cje:Cj0332c